One subsystem of KBase model GCF_000145615.1, a genome-scale metabolic model of Thermoanaerobacterium thermosaccharolyticum DSM 571: 13 reactions and 10 genes.
The model file names no subsystems; reactions are grouped by the subsystem or pathway that their identifiers have in BiGG, VMH, KEGG or MetaCyc, so a group may be only a fragment of its pathway.

reaction | equation | compartment | EC | gene rule | PMID
ATP:D-ribulose 5-phosphotransferase | ATP + D-Ribulose ⇌ ADP + H+ + D-Ribulose5-phosphate | cytosol | 2.7.1.16, 2.7.1.47 | TTHE_RS03370 | -
L-Arabinose aldose-ketose-isomerase | L-Arabinose ⇌ L-Ribulose | cytosol | 5.3.1.4 | TTHE_RS03365 | -
ATP:L-ribulose 5-phosphotransferase | ATP + L-Ribulose ⇌ ADP + H+ + L-ribulose-5-phosphate | cytosol | 2.7.1.16 | TTHE_RS03370 | -
L-ribulose-5-phosphate 4-epimerase | L-ribulose-5-phosphate ⇌ D-Xylulose5-phosphate | cytosol | 5.1.3.4 | TTHE_RS03375 | -
ATP:D-xylulose 5-phosphotransferase | ATP + D-Lyxulose ⇌ ADP + H+ + D-Xylulose5-phosphate | cytosol | 2.7.1.17 | xylB [TTHE_RS12380] | -
D-xylose aldose-ketose-isomerase | Xylose ⇌ D-Lyxulose | cytosol | 5.3.1.5 | xylA [TTHE_RS12385] | -
UTP:alpha-D-glucose-1-phosphate uridylyltransferase | UTP + Glucose-1-phosphate ⇌ PPi + UDP-glucose | cytosol | 2.7.7.9 | galU [TTHE_RS05045] and galU [TTHE_RS10245] | -
D-Galacturonate aldose-ketose-isomerase | D-Galacturonate ⇌ D-Tagaturonate | cytosol | 5.3.1.12 | uxaC [TTHE_RS11960] | -
D-Altronate:NAD+ 3-oxidoreductase | NAD + D-Altronate ⇌ NADH + H+ + D-Tagaturonate | cytosol | 1.1.1.58 | TTHE_RS11920 | -
D-Mannonate:NAD+ 5-oxidoreductase | NAD + D-Mannonate ⇌ NADH + H+ + D-Fructuronate | cytosol | 1.1.1.57 | TTHE_RS11875 | -
D-glucuronate aldose-ketose-isomerase | Glucuronate ⇌ D-Fructuronate | cytosol | 5.3.1.12 | uxaC [TTHE_RS11960] | -
D-mannonate hydro-lyase | D-Mannonate → H2O + 2-keto-3-deoxygluconate | cytosol | 4.2.1.8 | uxuA [TTHE_RS04825] | -
2,5-dioxopentanoate:NADP+ 5-oxidoreductase | H2O + NADP + 2,5-Dioxopentanoate → NADPH + 2-Oxoglutarate + 2 H+ | cytosol | 1.2.1.26, 1.2.1.3 | - | -

Subsystem: Pentose and glucuronate interconversions